Gut microbiome atlas model msp_0376: beta-Alanine metabolism
Organism: [Bacteroides] pectinophilus (metagenomic species pangenome msp_0376)
3 reactions.
The model file names no subsystems; reactions are grouped by the subsystem or pathway that their identifiers have in BiGG, VMH, KEGG or MetaCyc, so a group may be only a fragment of its pathway.

- 2-Oxoglutarate + beta-Alanine ⇌ L-Glutamate + 3-Oxopropanoate in the cytosol. 3-Aminopropanoate:2-oxoglutarate aminotransferase (EC 2.6.1.19, 2.6.1.55), no gene assigned.
- ATP + L-Lysine + beta-Alanine → PPi + AMP + beta-Alanyl-L-lysine in the cytosol. L-Lysine:beta-alanine ligase (AMP-forming) (EC 6.3.2.11), no gene assigned.
- ATP + L-Arginine + beta-Alanine → PPi + AMP + beta-Alanyl-L-arginine in the cytosol. L-Arginine:beta-alanine ligase (AMP-forming) (EC 6.3.2.11), no gene assigned.